AGORA2 Enterobacter cloacae subsp dissolvens SDM: Transport, periplasmatic (part 1 of 2)
Organism: Enterobacter cloacae subsp dissolvens SDM
448 reactions.

1. (S)-propane-1,2-diol diffusion extracellular to periplasm
   (S)-propane-1,2-diol [extracellular space] <-> (S)-propane-1,2-diol [periplasm]

2. S-Propane-1,2-diol facilitated transport, periplasmatic
   (S)-propane-1,2-diol [periplasm] <-> (S)-propane-1,2-diol [cytosol]

3. 1,5-Diaminopentane diffusion extracellular to periplasm
   1,5-Diaminopentane [extracellular space] <-> 1,5-Diaminopentane [periplasm]

4. 1,5-Diaminopentane (cadaverine) export, periplasmatic
   1,5-Diaminopentane [cytosol] -> 1,5-Diaminopentane [periplasm]

5. 2-Dehydro-3-deoxy-D-gluconate diffusion extracellular to periplasm
   2-Dehydro-3-deoxy-D-gluconate [extracellular space] <-> 2-Dehydro-3-deoxy-D-gluconate [periplasm]

6. 2-dehydro-3-deoxy-D-gluconate transport via proton symport, reversible, periplasmatic
   2-Dehydro-3-deoxy-D-gluconate [periplasm] + proton [periplasm] <-> 2-Dehydro-3-deoxy-D-gluconate [cytosol] + proton [cytosol]

7. 2-Demethylmenaquinone 8 diffusion extracellular to periplasm
   2-Demethylmenaquinone 8 [extracellular space] <-> 2-Demethylmenaquinone 8 [periplasm]

8. 2-Demethylmenaquinone 8 uptake via ABC transporter, periplasmatic
   2-Demethylmenaquinone 8 [periplasm] + ATP [cytosol] + Water [cytosol] -> 2-Demethylmenaquinone 8 [cytosol] + ADP [cytosol] + proton [cytosol] + hydrogenphosphate [cytosol]

9. (3,4-dihydroxyphenyl)acetate diffusion extracellular to periplasm
   (3,4-dihydroxyphenyl)acetate [extracellular space] <-> (3,4-dihydroxyphenyl)acetate [periplasm]

10. (3,4-dihydroxyphenyl)acetate transport in via proton symport reversible, periplasmatic
   (3,4-dihydroxyphenyl)acetate [periplasm] + proton [periplasm] <-> (3,4-dihydroxyphenyl)acetate [cytosol] + proton [cytosol]

11. L-dopa diffusion extracellular to periplasm
   L-dopa [extracellular space] <-> L-dopa [periplasm]

12. L-Dopa/Dopamine antiport, periplasmatic
   L-dopa [periplasm] + Dopamine [cytosol] <-> L-dopa [cytosol] + Dopamine [periplasm]

13. Dopamine diffusion extracellular to periplasm
   Dopamine [extracellular space] <-> Dopamine [periplasm]

14. 3-Hydroxyphenylacetate diffusion extracellular to periplasm
   3-Hydroxyphenylacetate [extracellular space] <-> 3-Hydroxyphenylacetate [periplasm]

15. 3-Hydroxyphenylacetate transport in via proton symport reversible, periplasmatic
   3-Hydroxyphenylacetate [periplasm] + proton [periplasm] <-> 3-Hydroxyphenylacetate [cytosol] + proton [cytosol]

16. (4-hydroxyphenyl)acetaldehyde diffusion extracellular to periplasm
   (4-hydroxyphenyl)acetaldehyde [extracellular space] <-> (4-hydroxyphenyl)acetaldehyde [periplasm]

17. (4-hydroxyphenyl)acetaldehyde transport in via proton symport reversible, periplasmatic
   (4-hydroxyphenyl)acetaldehyde [periplasm] + proton [periplasm] <-> (4-hydroxyphenyl)acetaldehyde [cytosol] + proton [cytosol]

18. 5-Fluorouracil diffusion extracellular to periplasm
   5-Fluorouracil [extracellular space] <-> 5-Fluorouracil [periplasm]

19. 5-Fluorouracil transport via Faciliated Diffusion, periplasmatic
   5-Fluorouracil [periplasm] <-> 5-Fluorouracil [cytosol]

20. 5-Methylthioadenosine diffusion extracellular to periplasm
   5-Methylthioadenosine [extracellular space] <-> 5-Methylthioadenosine [periplasm]

21. Transport of 5-S-Methyl-5-Thioadenosine, periplasmatic
   5-Methylthioadenosine [periplasm] <-> 5-Methylthioadenosine [cytosol]

22. 7-Aminoclonazepam diffusion extracellular to periplasm
   7-Aminoclonazepam [extracellular space] <-> 7-Aminoclonazepam [periplasm]

23. acetaldehyde diffusion extracellular to periplasm
   Acetaldehyde [extracellular space] <-> Acetaldehyde [periplasm]

24. Acetaldehyde Reversible Transport, periplasmatic
   Acetaldehyde [periplasm] <-> Acetaldehyde [cytosol]

25. N-acetyl-D-glucosamine diffusion extracellular to periplasm
   N-acetyl-D-glucosamine [extracellular space] <-> N-acetyl-D-glucosamine [periplasm]

26. N-acetylglucosamine transport via proton symport irreversible, periplasmatic
   N-acetyl-D-glucosamine [periplasm] + proton [periplasm] -> N-acetyl-D-glucosamine [cytosol] + proton [cytosol]

27. N-Acetyl-D-glucosamine transport via PEP:Pyr PTS, periplasmatic
   N-acetyl-D-glucosamine [periplasm] + Phosphoenolpyruvate [cytosol] -> N-acetyl-D-glucosamine 6-phosphate(2-) [cytosol] + Pyruvate [cytosol]

28. (R)-Acetoin diffusion extracellular to periplasm
   (R)-Acetoin [extracellular space] <-> (R)-Acetoin [periplasm]

29. R acetoin diffusion, periplasmatic
   (R)-Acetoin [periplasm] <-> (R)-Acetoin [cytosol]

30. acetate diffusion extracellular to periplasm
   Acetate [extracellular space] <-> Acetate [periplasm]

31. acetate transporter, periplasmatic
   Acetate [periplasm] <-> Acetate [cytosol]

32. Adenosine diffusion extracellular to periplasm
   Adenosine [extracellular space] <-> Adenosine [periplasm]

33. Adenosine Transport Cnt3, periplasmatic
   Adenosine [periplasm] + proton [periplasm] <-> Adenosine [cytosol] + proton [cytosol]

34. Adenosylcobalamin diffusion extracellular to periplasm
   Adenosylcobalamin [extracellular space] <-> Adenosylcobalamin [periplasm]

35. Adenosylcobalamin transport via ABC system, periplasmatic
   Adenosylcobalamin [periplasm] + ATP [cytosol] + Water [cytosol] -> Adenosylcobalamin [cytosol] + ADP [cytosol] + proton [cytosol] + hydrogenphosphate [cytosol]

36. 2-Oxoglutarate diffusion extracellular to periplasm
   2-Oxoglutarate [extracellular space] <-> 2-Oxoglutarate [periplasm]

37. 2-oxoglutarate reversible transport via symport, periplasmatic
   2-Oxoglutarate [periplasm] + proton [periplasm] <-> 2-Oxoglutarate [cytosol] + proton [cytosol]

38. L-alanyl-L-aspartate diffusion extracellular to periplasm
   L-alanyl-L-aspartate [extracellular space] <-> L-alanyl-L-aspartate [periplasm]

39. L-alanyl-L-aspartate transport via ABC system, periplasmatic
   L-alanyl-L-aspartate [periplasm] + ATP [cytosol] + Water [cytosol] -> ADP [cytosol] + L-alanyl-L-aspartate [cytosol] + proton [cytosol] + hydrogenphosphate [cytosol]

40. L-alanyl-L-glutamine diffusion extracellular to periplasm
   L-alanyl-L-glutamine [extracellular space] <-> L-alanyl-L-glutamine [periplasm]

41. L-alanyl-L-glutamine transport via ABC system, periplasmatic
   L-alanyl-L-glutamine [periplasm] + ATP [cytosol] + Water [cytosol] -> ADP [cytosol] + L-alanyl-L-glutamine [cytosol] + proton [cytosol] + hydrogenphosphate [cytosol]

42. L-alanyl-L-glutamate diffusion extracellular to periplasm
   L-alanyl-L-glutamate [extracellular space] <-> L-alanyl-L-glutamate [periplasm]

43. L-alanyl-L-glutamate transport via ABC system, periplasmatic
   L-alanyl-L-glutamate [periplasm] + ATP [cytosol] + Water [cytosol] -> ADP [cytosol] + L-alanyl-L-glutamate [cytosol] + proton [cytosol] + hydrogenphosphate [cytosol]

44. L-alanylglycine diffusion extracellular to periplasm
   L-alanylglycine [extracellular space] <-> L-alanylglycine [periplasm]

45. L-alanylglycine transport via ABC system, periplasmatic
   L-alanylglycine [periplasm] + ATP [cytosol] + Water [cytosol] -> ADP [cytosol] + L-alanylglycine [cytosol] + proton [cytosol] + hydrogenphosphate [cytosol]

46. L-alanyl-L-histidine diffusion extracellular to periplasm
   L-alanyl-L-histidine [extracellular space] <-> L-alanyl-L-histidine [periplasm]

47. L-alanyl-L-histidine transport via ABC system, periplasmatic
   L-alanyl-L-histidine [periplasm] + ATP [cytosol] + Water [cytosol] -> ADP [cytosol] + L-alanyl-L-histidine [cytosol] + proton [cytosol] + hydrogenphosphate [cytosol]

48. L-alanyl-L-leucine diffusion extracellular to periplasm
   L-alanyl-L-leucine [extracellular space] <-> L-alanyl-L-leucine [periplasm]

49. L-alanyl-L-leucine transport via ABC system, periplasmatic
   L-alanyl-L-leucine [periplasm] + ATP [cytosol] + Water [cytosol] -> ADP [cytosol] + L-alanyl-L-leucine [cytosol] + proton [cytosol] + hydrogenphosphate [cytosol]

50. L-alanyl-L-threonine diffusion extracellular to periplasm
   L-alanyl-L-threonine [extracellular space] <-> L-alanyl-L-threonine [periplasm]

51. L-alanyl-L-threonine transport via ABC system, periplasmatic
   L-alanyl-L-threonine [periplasm] + ATP [cytosol] + Water [cytosol] -> ADP [cytosol] + L-alanyl-L-threonine [cytosol] + proton [cytosol] + hydrogenphosphate [cytosol]

52. D-alanine diffusion extracellular to periplasm
   D-alanine [extracellular space] <-> D-alanine [periplasm]

53. D-Alanine Transport via Proton Symport, periplasmatic
   D-alanine [periplasm] + proton [periplasm] <-> D-alanine [cytosol] + proton [cytosol]

54. L-alanine diffusion extracellular to periplasm
   L-alanine [extracellular space] <-> L-alanine [periplasm]

55. Transport of Alanine via Pat4, periplasmatic
   L-alanine [periplasm] <-> L-alanine [cytosol]

56. L-alanine transport in via proton symport, periplasmatic
   L-alanine [periplasm] + proton [periplasm] -> L-alanine [cytosol] + proton [cytosol]

57. Alanine-Sodium Symporter, periplasmatic
   L-alanine [periplasm] + Sodium [periplasm] -> L-alanine [cytosol] + Sodium [cytosol]

58. Allantoin diffusion extracellular to periplasm
   Allantoin [extracellular space] <-> Allantoin [periplasm]

59. Allatoin transport in via proton symport, periplasmatic
   Allantoin [periplasm] + proton [periplasm] <-> Allantoin [cytosol] + proton [cytosol]

60. 7-Amino Nitrozepam diffusion extracellular to periplasm
   7-Amino Nitrozepam [extracellular space] <-> 7-Amino Nitrozepam [periplasm]

61. Arabinotriose diffusion extracellular to periplasm
   Arabinotriose [extracellular space] <-> Arabinotriose [periplasm]

62. L-arabinose diffusion extracellular to periplasm
   L-arabinose [extracellular space] <-> L-arabinose [periplasm]

63. L-arabinose transport via ABC system, periplasmatic, EC 3.6.3.17
   L-arabinose [periplasm] + ATP [cytosol] + Water [cytosol] -> ADP [cytosol] + L-arabinose [cytosol] + proton [cytosol] + hydrogenphosphate [cytosol]

64. Arbutin diffusion extracellular to periplasm
   Arbutin [extracellular space] <-> Arbutin [periplasm]

65. arbutin transport via PEP:Pyr PTS, periplasmatic
   Arbutin [periplasm] + Phosphoenolpyruvate [cytosol] -> Arbutin 6-phosphate [cytosol] + Pyruvate [cytosol]

66. L-arginine diffusion extracellular to periplasm
   L-arginine [extracellular space] <-> L-arginine [periplasm]

67. Y+Lat2 Utilized Transport, periplasmatic
   L-arginine [periplasm] + Ornithine [cytosol] <-> L-arginine [cytosol] + Ornithine [periplasm]

68. ornithine transport via ABC system, periplasmatic, EC 3.6.3.21
   ATP [cytosol] + Water [cytosol] + Ornithine [periplasm] -> ADP [cytosol] + proton [cytosol] + Ornithine [cytosol] + hydrogenphosphate [cytosol]

69. putrescine/ornithine antiporter, periplasmatic
   Ornithine [cytosol] + Putrescine [periplasm] <-> Ornithine [periplasm] + Putrescine [cytosol]

70. Ornithine diffusion extracellular to periplasm
   Ornithine [extracellular space] <-> Ornithine [periplasm]

71. putrescine excretion (cytosol to extracellular), periplasmatic
   Putrescine [cytosol] -> Putrescine [periplasm]

72. Putrescine-ABC transport, periplasmatic, EC 3.6.3.31
   ATP [cytosol] + Water [cytosol] + Putrescine [periplasm] -> ADP [cytosol] + proton [cytosol] + hydrogenphosphate [cytosol] + Putrescine [cytosol]

73. putrescine transport in via proton symport, periplasmatic
   proton [periplasm] + Putrescine [periplasm] -> proton [cytosol] + Putrescine [cytosol]

74. Putrescine diffusion extracellular to periplasm
   Putrescine [extracellular space] <-> Putrescine [periplasm]

75. L-asparagine diffusion extracellular to periplasm
   L-asparagine [extracellular space] <-> L-asparagine [periplasm]

76. L-asparagine reversible transport via proton symport, periplasmatic
   L-asparagine [periplasm] + proton [periplasm] <-> L-asparagine [cytosol] + proton [cytosol]

77. arsenite diffusion extracellular to periplasm
   arsenite [extracellular space] <-> arsenite [periplasm]

78. arsenite transport via diffusion, periplasmatic
   arsenite [periplasm] <-> arsenite [cytosol]

79. arsenate diffusion extracellular to periplasm
   arsenate [extracellular space] <-> arsenate [periplasm]

80. Arsenate transport via permease, periplasmatic
   arsenate [periplasm] <-> arsenate [cytosol]

81. L-aspartate diffusion extracellular to periplasm
   L-aspartate [extracellular space] <-> L-aspartate [periplasm]

82. L-aspartate transport via ABC system, periplasmatic, EC 3.6.3.21
   L-aspartate [periplasm] + ATP [cytosol] + Water [cytosol] -> ADP [cytosol] + L-aspartate [cytosol] + proton [cytosol] + hydrogenphosphate [cytosol]

83. Aspartate transport via proton symport (2 H) irreversible, periplasmatic
   L-aspartate [periplasm] + 2 proton [periplasm] -> L-aspartate [cytosol] + 2 proton [cytosol]

84. L-asparate transport via proton symport (3 H), periplasmatic
   L-aspartate [periplasm] + 3 proton [periplasm] -> L-aspartate [cytosol] + 3 proton [cytosol]

85. L-aspartate transport in via proton symport, periplasmatic
   L-aspartate [periplasm] + proton [periplasm] -> L-aspartate [cytosol] + proton [cytosol]

86. (R)-3-hydroxybutyrate diffusion extracellular to periplasm
   (R)-3-hydroxybutyrate [extracellular space] <-> (R)-3-hydroxybutyrate [periplasm]

87. Transport of (R)-3-hydroxybutanoate [extraorganism-cytosol](passive), periplasmatic
   (R)-3-hydroxybutyrate [periplasm] <-> (R)-3-hydroxybutyrate [cytosol]

88. R 2 3 Butanediol diffusion extracellular to periplasm
   R R 2 3 Butanediol [extracellular space] <-> R R 2 3 Butanediol [periplasm]

89. R R butanediol transport inout via diffusion reversible, periplasmatic
   R R 2 3 Butanediol [cytosol] <-> R R 2 3 Butanediol [periplasm]

90. Biotin diffusion extracellular to periplasm
   Biotin [extracellular space] <-> Biotin [periplasm]

91. Biotin uptake via permease (reversible), periplasmatic
   Biotin [periplasm] <-> Biotin [cytosol]

92. butanesulfonate diffusion extracellular to periplasm
   butanesulfonate [extracellular space] <-> butanesulfonate [periplasm]

93. butanesulfonate transport via ABC system, periplasmatic
   ATP [cytosol] + butanesulfonate [periplasm] + Water [cytosol] -> ADP [cytosol] + butanesulfonate [cytosol] + proton [cytosol] + hydrogenphosphate [cytosol]

94. Benzamide transport via proton symport, periplasm
   Benzamide [periplasm] + proton [periplasm] <-> Benzamide [cytosol] + proton [cytosol]

95. beta-glucuronidase reaction product export Benzoate, periplasmatic
   benzoate [cytosol] -> benzoate [periplasm]

96. benzoate diffusion extracellular to periplasm
   benzoate [extracellular space] <-> benzoate [periplasm]

97. chenodeoxycholate diffusion extracellular to periplasm
   chenodeoxycholate [extracellular space] <-> chenodeoxycholate [periplasm]

98. calcium(2+) diffusion extracellular to periplasm, EC 3.6.3.8
   calcium(2+) [extracellular space] <-> calcium(2+) [periplasm]

99. Calcium transport via proton antiport, irreversible, periplasmatic
   calcium(2+) [periplasm] + proton [cytosol] -> calcium(2+) [cytosol] + proton [periplasm]

100. Cob(I)alamin diffusion extracellular to periplasm
   Cob(I)alamin [extracellular space] <-> Cob(I)alamin [periplasm]

101. Cob(1)alamin transport via ABC system, periplasmatic, EC 3.6.3.33
   ATP [cytosol] + Cob(I)alamin [periplasm] + Water [cytosol] -> ADP [cytosol] + Cob(I)alamin [cytosol] + proton [cytosol] + hydrogenphosphate [cytosol]

102. Cob(II)alamin diffusion extracellular to periplasm
   Cob(II)alamin [extracellular space] <-> Cob(II)alamin [periplasm]

103. Cob(II)alamin transport via ABC system, periplasmatic
   ATP [cytosol] + Cob(II)alamin [periplasm] + Water [cytosol] -> ADP [cytosol] + Cob(II)alamin [cytosol] + proton [cytosol] + hydrogenphosphate [cytosol]

104. cadmium transport out via ABC system, periplasmatic
   ATP [cytosol] + Cadmium [cytosol] + Water [cytosol] -> ADP [cytosol] + Cadmium [periplasm] + proton [cytosol] + hydrogenphosphate [cytosol]

105. Cadmium diffusion extracellular to periplasm
   Cadmium [extracellular space] <-> Cadmium [periplasm]

106. cellobiose diffusion extracellular to periplasm
   cellobiose [extracellular space] <-> cellobiose [periplasm]

107. cellobiose transport via PEPPyr PTS, periplasmatic
   cellobiose [periplasm] + Phosphoenolpyruvate [cytosol] -> 6-Phospho-beta-D-glucosyl-(1,4)-D-glucose [cytosol] + Pyruvate [cytosol]

108. L-cysteinylglycine diffusion extracellular to periplasm
   L-cysteinylglycine [extracellular space] <-> L-cysteinylglycine [periplasm]

109. L-cysteinylglycine transport via ABC system, periplasmatic
   ATP [cytosol] + L-cysteinylglycine [periplasm] + Water [cytosol] -> ADP [cytosol] + L-cysteinylglycine [cytosol] + proton [cytosol] + hydrogenphosphate [cytosol]

110. Chloramphenicol diffusion extracellular to periplasm
   Chloramphenicol [extracellular space] <-> Chloramphenicol [periplasm]

111. Cholate diffusion extracellular to periplasm
   Cholate [extracellular space] <-> Cholate [periplasm]

112. Choline diffusion extracellular to periplasm
   Choline [extracellular space] <-> Choline [periplasm]

113. choline transport via proton symport, reversible, periplasmatic
   Choline [periplasm] + proton [periplasm] <-> Choline [cytosol] + proton [cytosol]

114. Citrate diffusion extracellular to periplasm
   Citrate [extracellular space] <-> Citrate [periplasm]

115. citrate transport in via proton symport, periplasmatic
   Citrate [periplasm] + proton [periplasm] -> Citrate [cytosol] + proton [cytosol]

116. Citrate transport via succinate antiport, periplasmatic
   Citrate [periplasm] + Succinate [cytosol] <-> Citrate [cytosol] + Succinate [periplasm]

117. succinate transport via proton symport (2 H), periplasmatic
   2 proton [periplasm] + Succinate [periplasm] -> 2 proton [cytosol] + Succinate [cytosol]

118. Succinate transport via diffusion, periplasmatic
   Succinate [cytosol] <-> Succinate [periplasm]

119. Succintate transport via proton symport (3 H), periplasmatic
   3 proton [periplasm] + Succinate [periplasm] -> 3 proton [cytosol] + Succinate [cytosol]

120. Succinate diffusion extracellular to periplasm
   Succinate [extracellular space] <-> Succinate [periplasm]

121. Chloride diffusion extracellular to periplasm
   Chloride [extracellular space] <-> Chloride [periplasm]

122. Major Facilitator(MFS) TCDB:2.A.1.14.6, periplasmatic
   Chloride [periplasm] <-> Chloride [cytosol]

123. carbon dioxide diffusion extracellular to periplasm
   Carbon dioxide [extracellular space] <-> Carbon dioxide [periplasm]

124. CO2 Transporter via Diffusion, periplasmatic
   Carbon dioxide [periplasm] <-> Carbon dioxide [cytosol]

125. Co2+ diffusion extracellular to periplasm
   Co2+ [extracellular space] <-> Co2+ [periplasm]

126. cobalt transport in/out via permease (no H+), periplasmatic
   Co2+ [cytosol] <-> Co2+ [periplasm]

127. cytosine diffusion extracellular to periplasm
   cytosine [extracellular space] <-> cytosine [periplasm]

128. cytosine transport in via proton symport, periplasmatic
   cytosine [periplasm] + proton [periplasm] -> cytosine [cytosol] + proton [cytosol]

129. Cu2+ diffusion extracellular to periplasm
   Cu2+ [extracellular space] <-> Cu2+ [periplasm]

130. Copper transport via ABC system, periplasmatic
   ATP [cytosol] + Cu2+ [periplasm] + Water [cytosol] -> ADP [cytosol] + Cu2+ [cytosol] + proton [cytosol] + hydrogenphosphate [cytosol]

131. Copper export via ATPase, periplasmatic
   ATP [cytosol] + Cu2+ [cytosol] + Water [cytosol] -> ADP [cytosol] + Cu2+ [periplasm] + proton [cytosol] + hydrogenphosphate [cytosol]

132. Cytidine diffusion extracellular to periplasm
   Cytidine [extracellular space] <-> Cytidine [periplasm]

133. Cytidine Transport in via Proton Symport, Reversible, periplasmatic
   Cytidine [periplasm] + proton [periplasm] <-> Cytidine [cytosol] + proton [cytosol]

134. Clonazepam diffusion extracellular to periplasm
   Clonazepam [extracellular space] <-> Clonazepam [periplasm]

135. diacetyl transport out via proton antiport, periplasmatic
   Diacetyl [cytosol] + proton [periplasm] -> Diacetyl [periplasm] + proton [cytosol]

136. Diacetyl diffusion extracellular to periplasm
   Diacetyl [extracellular space] <-> Diacetyl [periplasm]

137. 2-deoxyadenosine diffusion extracellular to periplasm
   2-deoxyadenosine [extracellular space] <-> 2-deoxyadenosine [periplasm]

138. deoxyadenosine transport in via proton symport reversible, periplasmatic
   2-deoxyadenosine [periplasm] + proton [periplasm] <-> 2-deoxyadenosine [cytosol] + proton [cytosol]

139. deoxycholic acid diffusion extracellular to periplasm
   deoxycholic acid [extracellular space] <-> deoxycholic acid [periplasm]

140. Deoxycytidine diffusion extracellular to periplasm
   Deoxycytidine [extracellular space] <-> Deoxycytidine [periplasm]

141. deoxycytidine transport in via proton symport reversible, periplasmatic
   Deoxycytidine [periplasm] + proton [periplasm] <-> Deoxycytidine [cytosol] + proton [cytosol]

142. Gemcitabine diffusion extracellular to periplasm
   Gemcitabine [extracellular space] <-> Gemcitabine [periplasm]

143. Cytidine Deaminase (Gemcitabine), periplasmatic
   Gemcitabine + Water + proton -> 2,2-Difluorodeoxyuridine + Ammonium  (periplasm)

144. 2,2-Difluorodeoxyuridine diffusion extracellular to periplasm
   2,2-Difluorodeoxyuridine [extracellular space] <-> 2,2-Difluorodeoxyuridine [periplasm]

145. glycochenodeoxycholate diffusion extracellular to periplasm
   glycochenodeoxycholate [extracellular space] <-> glycochenodeoxycholate [periplasm]

146. Deoxyguanosine diffusion extracellular to periplasm
   Deoxyguanosine [extracellular space] <-> Deoxyguanosine [periplasm]

147. deoxyguanosine transport in via proton symport, periplasmatic
   Deoxyguanosine [periplasm] + proton [periplasm] -> Deoxyguanosine [cytosol] + proton [cytosol]

148. Deoxyinosine diffusion extracellular to periplasm
   Deoxyinosine [extracellular space] <-> Deoxyinosine [periplasm]

149. deoxyinosine transport in via proton symport, periplasmatic
   Deoxyinosine [periplasm] + proton [periplasm] -> Deoxyinosine [cytosol] + proton [cytosol]

150. Dimethyl sulfoxide diffusion extracellular to periplasm
   Dimethyl sulfoxide [extracellular space] <-> Dimethyl sulfoxide [periplasm]

151. Dimethyl sulfide diffusion extracellular to periplasm
   Dimethyl sulfide [extracellular space] <-> Dimethyl sulfide [periplasm]

152. 2-deoxy-D-ribose diffusion extracellular to periplasm
   2-deoxy-D-ribose [extracellular space] <-> 2-deoxy-D-ribose [periplasm]

153. Deoxyribose transport via ABC system, periplasmatic
   ATP [cytosol] + 2-deoxy-D-ribose [periplasm] + Water [cytosol] -> ADP [cytosol] + 2-deoxy-D-ribose [cytosol] + proton [cytosol] + hydrogenphosphate [cytosol]

154. Deoxyuridine diffusion extracellular to periplasm
   Deoxyuridine [extracellular space] <-> Deoxyuridine [periplasm]

155. deoxyuridine transport in via proton symport, periplasmatic
   Deoxyuridine [periplasm] + proton [periplasm] -> Deoxyuridine [cytosol] + proton [cytosol]

156. ethanesulfonate diffusion extracellular to periplasm
   ethanesulfonate [extracellular space] <-> ethanesulfonate [periplasm]

157. ethanesulfonate transport via ABC system, periplasmatic
   ATP [cytosol] + ethanesulfonate [periplasm] + Water [cytosol] -> ADP [cytosol] + ethanesulfonate [cytosol] + proton [cytosol] + hydrogenphosphate [cytosol]

158. ethanol diffusion extracellular to periplasm
   Ethanol [extracellular space] <-> Ethanol [periplasm]

159. ethanol reversible transport via proton symport, periplasmatic
   Ethanol [periplasm] + proton [periplasm] <-> Ethanol [cytosol] + proton [cytosol]

160. 5-Fluorocytosine diffusion extracellular to periplasm
   5-Fluorocytosine [extracellular space] <-> 5-Fluorocytosine [periplasm]

161. 5-fluorocytosine transport via Faciliated Diffusion, periplasmatic
   5-Fluorocytosine [periplasm] <-> 5-Fluorocytosine [cytosol]

162. Fe2+ diffusion extracellular to periplasm
   Fe2+ [extracellular space] <-> Fe2+ [periplasm]

163. iron (II) transport via ABC system, periplasmatic
   ATP [cytosol] + Fe2+ [periplasm] + Water [cytosol] -> ADP [cytosol] + Fe2+ [cytosol] + proton [cytosol] + hydrogenphosphate [cytosol]

164. Fe3+ diffusion extracellular to periplasm
   Fe3+ [extracellular space] <-> Fe3+ [periplasm]

165. iron (III) transport via ABC system, periplasmatic, EC 3.6.3.30
   ATP [cytosol] + Fe3+ [periplasm] + Water [cytosol] -> ADP [cytosol] + Fe3+ [cytosol] + proton [cytosol] + hydrogenphosphate [cytosol]

166. iron III transport, periplasmatic
   Fe3+ [periplasm] -> Fe3+ [cytosol]

167. Ferrichrome diffusion extracellular to periplasm
   Ferrichrome [extracellular space] <-> Ferrichrome [periplasm]

168. Ferrichrome transport via ABC module, periplasmatic, EC 3.6.3.34
   ATP [cytosol] + Ferrichrome [periplasm] + Water [cytosol] -> ADP [cytosol] + Ferrichrome [cytosol] + proton [cytosol] + hydrogenphosphate [cytosol]

169. Formate diffusion extracellular to periplasm
   Formate [extracellular space] <-> Formate [periplasm]

170. formate transport via diffusion, periplasmatic
   Formate [periplasm] <-> Formate [cytosol]

171. D-Fructose diffusion extracellular to periplasm
   D-Fructose [extracellular space] <-> D-Fructose [periplasm]

172. D-fructose transport via PEP:Pyr PTS, periplasmatic
   D-Fructose [periplasm] + Phosphoenolpyruvate [cytosol] -> D-Fructose 1-phosphate [cytosol] + Pyruvate [cytosol]

173. L-Fucose 1-phosphate diffusion extracellular to periplasm
   L-Fucose 1-phosphate [extracellular space] <-> L-Fucose 1-phosphate [periplasm]

174. Fucose 1-phosphate transport via phosphate antiport, periplasmatic
   L-Fucose 1-phosphate [periplasm] + 2 hydrogenphosphate [cytosol] <-> L-Fucose 1-phosphate [cytosol] + 2 hydrogenphosphate [periplasm]

175. Fumarate diffusion extracellular to periplasm
   Fumarate [extracellular space] <-> Fumarate [periplasm]

176. Fumarate transport via proton symport (2 H), periplasmatic
   Fumarate [periplasm] + 2 proton [periplasm] -> Fumarate [cytosol] + 2 proton [cytosol]

177. fumarate reversible transport via symport, periplasmatic
   Fumarate [periplasm] + proton [periplasm] <-> Fumarate [cytosol] + proton [cytosol]

178. D-Glucose 6-phosphate diffusion extracellular to periplasm
   D-Glucose 6-phosphate [extracellular space] <-> D-Glucose 6-phosphate [periplasm]

179. Glucose-6-phosphate transport via phosphate antiport, periplasmatic
   D-Glucose 6-phosphate [periplasm] + 2 hydrogenphosphate [cytosol] -> D-Glucose 6-phosphate [cytosol] + 2 hydrogenphosphate [periplasm]

180. D-Galactonate diffusion extracellular to periplasm
   D-Galactonate [extracellular space] <-> D-Galactonate [periplasm]

181. D-galactonate transport via proton symport, reversible, periplasmatic
   D-Galactonate [periplasm] + proton [periplasm] <-> D-Galactonate [cytosol] + proton [cytosol]

182. D-Galactarate diffusion extracellular to periplasm
   D-Galactarate [extracellular space] <-> D-Galactarate [periplasm]

183. galactarate transport in via proton symport, periplasmatic
   D-Galactarate [periplasm] + proton [periplasm] <-> D-Galactarate [cytosol] + proton [cytosol]

184. galactitol diffusion extracellular to periplasm
   galactitol [extracellular space] <-> galactitol [periplasm]

185. Galactitol transport via PEP:Pyr PTS, periplasmatic
   galactitol [periplasm] + Phosphoenolpyruvate [cytosol] -> Galactitol 1-phosphate [cytosol] + Pyruvate [cytosol]

186. galacturonate transport in via proton symport, periplasmatic
   D-Galacturonate [cytosol] + proton [cytosol] <-> D-Galacturonate [periplasm] + proton [periplasm]

187. D-Galacturonate diffusion extracellular to periplasm
   D-Galacturonate [extracellular space] <-> D-Galacturonate [periplasm]

188. D-Galactose diffusion extracellular to periplasm
   D-Galactose [extracellular space] <-> D-Galactose [periplasm]

189. D-galactose transport via ABC system, periplasmatic, EC 3.6.3.17
   ATP [cytosol] + D-Galactose [periplasm] + Water [cytosol] -> ADP [cytosol] + D-Galactose [cytosol] + proton [cytosol] + hydrogenphosphate [cytosol]

190. Galactose Transport (Uniport), periplasmatic
   D-Galactose [periplasm] <-> D-Galactose [cytosol]

191. D-Galactose Transport via Proton Symport, periplasmatic
   D-Galactose [periplasm] + 2 proton [periplasm] -> D-Galactose [cytosol] + 2 proton [cytosol]

192. D-Glucosamine diffusion extracellular to periplasm
   D-Glucosamine [extracellular space] <-> D-Glucosamine [periplasm]

193. D-glucosamine transport via PEP:Pyr PTS, periplasmatic
   D-Glucosamine [periplasm] + Phosphoenolpyruvate [cytosol] -> D-Glucosamine 6-phosphate [cytosol] + Pyruvate [cytosol]

194. glucosamine transport (proton symport), periplasmatic
   D-Glucosamine [periplasm] + proton [periplasm] <-> D-Glucosamine [cytosol] + proton [cytosol]

195. Glycocholate diffusion extracellular to periplasm
   glycocholate [extracellular space] <-> glycocholate [periplasm]

196. D-gluconate diffusion extracellular to periplasm
   D-gluconate [extracellular space] <-> D-gluconate [periplasm]

197. D-gluconate transport via proton symport, reversible, periplasmatic
   D-gluconate [periplasm] + proton [periplasm] <-> D-gluconate [cytosol] + proton [cytosol]

198. D-glucarate(2-) diffusion extracellular to periplasm
   D-glucarate(2-) [extracellular space] <-> D-glucarate(2-) [periplasm]

199. glucarate transport in via proton symport, periplasmatic
   D-glucarate(2-) [periplasm] + proton [periplasm] <-> D-glucarate(2-) [cytosol] + proton [cytosol]

200. D-glucuronate diffusion extracellular to periplasm
   D-glucuronate [extracellular space] <-> D-glucuronate [periplasm]

201. glucuronate transport in via proton symport, periplasmatic
   D-glucuronate [periplasm] + proton [periplasm] <-> D-glucuronate [cytosol] + proton [cytosol]

202. D-glucose diffusion extracellular to periplasm
   D-glucose [extracellular space] <-> D-glucose [periplasm]

203. D-glucose transport via ABC system, periplasmatic, EC 3.6.3.17
   ATP [cytosol] + D-glucose [periplasm] + Water [cytosol] -> ADP [cytosol] + D-glucose [cytosol] + proton [cytosol] + hydrogenphosphate [cytosol]

204. D-glucose transport via PEP:Pyr PTS, periplasmatic
   D-glucose [periplasm] + Phosphoenolpyruvate [cytosol] -> D-Glucose 6-phosphate [cytosol] + Pyruvate [cytosol]

205. L-glutamine diffusion extracellular to periplasm
   L-glutamine [extracellular space] <-> L-glutamine [periplasm]

206. L-glutamate diffusion extracellular to periplasm
   L-glutamate [extracellular space] <-> L-glutamate [periplasm]

207. L-glutamate transport via ABC system, periplasmatic, EC 3.6.3.21
   ATP [cytosol] + L-glutamate [periplasm] + Water [cytosol] -> ADP [cytosol] + L-glutamate [cytosol] + proton [cytosol] + hydrogenphosphate [cytosol]

208. L-glutamate transport via proton symport, reversible, periplasmatic
   L-glutamate [periplasm] + proton [periplasm] <-> L-glutamate [cytosol] + proton [cytosol]

209. Major Facilitator (Mfs) Tcdb:2.A.18.6.3, periplasmatic
   L-glutamate [periplasm] + Sodium [periplasm] -> L-glutamate [cytosol] + Sodium [cytosol]

210. Glycyl-L-asparagine diffusion extracellular to periplasm
   Glycyl-L-asparagine [extracellular space] <-> Glycyl-L-asparagine [periplasm]

211. Glycyl-L-asparagine transport via ABC system, periplasmatic
   ATP [cytosol] + Glycyl-L-asparagine [periplasm] + Water [cytosol] -> ADP [cytosol] + Glycyl-L-asparagine [cytosol] + proton [cytosol] + hydrogenphosphate [cytosol]

212. Glycyl-L-aspartate diffusion extracellular to periplasm
   Glycyl-L-aspartate [extracellular space] <-> Glycyl-L-aspartate [periplasm]

213. Glycyl-L-aspartate transport via ABC system, periplasmatic
   ATP [cytosol] + Glycyl-L-aspartate [periplasm] + Water [cytosol] -> ADP [cytosol] + Glycyl-L-aspartate [cytosol] + proton [cytosol] + hydrogenphosphate [cytosol]

214. glycine betaine diffusion extracellular to periplasm
   glycine betaine [extracellular space] <-> glycine betaine [periplasm]

215. Glycine betaine transport via ABC system, periplasmatic
   ATP [cytosol] + glycine betaine [periplasm] + Water [cytosol] -> ADP [cytosol] + glycine betaine [cytosol] + proton [cytosol] + hydrogenphosphate [cytosol]

216. Glycerol 3-phosphate diffusion extracellular to periplasm
   Glycerol 3-phosphate [extracellular space] <-> Glycerol 3-phosphate [periplasm]

217. sn-Glycerol 3-phosphate transport via ABC system, periplasmatic, EC 3.6.3.20
   ATP [cytosol] + Glycerol 3-phosphate [periplasm] + Water [cytosol] -> ADP [cytosol] + Glycerol 3-phosphate [cytosol] + proton [cytosol] + hydrogenphosphate [cytosol]

218. glycerol-3-phosphate transport in via proton symport irreversible, periplasmatic
   Glycerol 3-phosphate [periplasm] + proton [periplasm] -> Glycerol 3-phosphate [cytosol] + proton [cytosol]

219. Gly-Cys diffusion extracellular to periplasm
   Gly-Cys [extracellular space] <-> Gly-Cys [periplasm]

220. Gly-Cys ABC transporter, periplasmatic
   ATP [cytosol] + Gly-Cys [periplasm] + Water [cytosol] -> ADP [cytosol] + Gly-Cys [cytosol] + proton [cytosol] + hydrogenphosphate [cytosol]

221. Glycerol diffusion extracellular to periplasm
   Glycerol [extracellular space] <-> Glycerol [periplasm]

222. Glycerol Transport via Channel, periplasmatic
   Glycerol [cytosol] <-> Glycerol [periplasm]

223. Glycyl-L-glutamine diffusion extracellular to periplasm
   Glycyl-L-glutamine [extracellular space] <-> Glycyl-L-glutamine [periplasm]

224. Glycyl-L-glutamine transport via ABC system, periplasmatic
   ATP [cytosol] + Glycyl-L-glutamine [periplasm] + Water [cytosol] -> ADP [cytosol] + Glycyl-L-glutamine [cytosol] + proton [cytosol] + hydrogenphosphate [cytosol]